10-cis-heptadecenoyl-CoA degradation (yeast) in an organism or community that the file does not name
Subsystem of Mada85 (Talon-Jost/SynCom), a genome-scale metabolic model of an organism or community that the file does not name. It holds 29 reactions and 6 genes.

- CoA + 3-Oxoadipyl-CoA => Acetyl-CoA + Succinyl-CoA in the cytosol. Succinyl-CoA:acetyl-CoA C-acyltransferase (EC 2.3.1.9, 2.3.1.16), encoded by gnl_DSMZ_unitig_0_quiver_consensus_1499749_1501008 or gnl_DSMZ_unitig_0_quiver_consensus_2292460_2293506.
- Acetyl-CoA + Propionyl-CoA <=> CoA + 2-Methylacetoacetyl-CoA in the cytosol. acetyl-CoA:propanoyl-CoA 2-C-acetyltransferase (EC 2.3.1.9, 2.3.1.16), encoded by gnl_DSMZ_unitig_0_quiver_consensus_1499749_1501008 or gnl_DSMZ_unitig_0_quiver_consensus_2292460_2293506.
- Acetyl-CoA + Butyryl-CoA <=> CoA + 3-Oxohexanoyl-CoA in the cytosol. butanoyl-CoA:acetyl-CoA C-butanoyltransferase (EC 2.3.1.9, 2.3.1.16), encoded by gnl_DSMZ_unitig_0_quiver_consensus_1499749_1501008 or gnl_DSMZ_unitig_0_quiver_consensus_2292460_2293506.
- Acetyl-CoA + Octanoyl-CoA <=> CoA + 3-Oxodecanoyl-CoA in the cytosol. Octanoyl-CoA:acetyl-CoA C-acyltransferase (EC 2.3.1.9, 2.3.1.16), encoded by gnl_DSMZ_unitig_0_quiver_consensus_1499749_1501008 or gnl_DSMZ_unitig_0_quiver_consensus_2292460_2293506.
- Acetyl-CoA + Myristoyl-CoA <=> CoA + 3-Oxopalmitoyl-CoA in the cytosol. myristoyl-CoA:acetylCoA C-myristoyltransferase (EC 2.3.1.9, 2.3.1.16), encoded by gnl_DSMZ_unitig_0_quiver_consensus_1499749_1501008 or gnl_DSMZ_unitig_0_quiver_consensus_2292460_2293506.
- Acetyl-CoA + Decanoyl-CoA <=> CoA + 3-Oxododecanoyl-CoA in the cytosol. Decanoyl-CoA:acetyl-CoA C-acyltransferase (EC 2.3.1.9, 2.3.1.16), encoded by gnl_DSMZ_unitig_0_quiver_consensus_1499749_1501008 or gnl_DSMZ_unitig_0_quiver_consensus_2292460_2293506.
- Acetyl-CoA + Hexanoyl-CoA <=> CoA + 3-Oxooctanoyl-CoA in the cytosol. Hexanoyl-CoA:acetyl-CoA C-acyltransferase (EC 2.3.1.9, 2.3.1.16), encoded by gnl_DSMZ_unitig_0_quiver_consensus_1499749_1501008 or gnl_DSMZ_unitig_0_quiver_consensus_2292460_2293506.
- CoA + Benzoyl acetyl-CoA <=> H+ + Acetyl-CoA + Benzoyl-CoA in the cytosol. rxn03796 (EC 2.3.1.9, 2.3.1.16), encoded by gnl_DSMZ_unitig_0_quiver_consensus_1499749_1501008 or gnl_DSMZ_unitig_0_quiver_consensus_2292460_2293506.
- Acetyl-CoA + Acyl-CoA <=> CoA + 3-Oxoacyl-CoA in the cytosol. Acyl-CoA:acetyl-CoA C-acyltransferase (EC 2.3.1.9, 2.3.1.16), encoded by gnl_DSMZ_unitig_0_quiver_consensus_1499749_1501008 or gnl_DSMZ_unitig_0_quiver_consensus_2292460_2293506.
- Acetyl-CoA + Lauroyl-CoA <=> CoA + 3-Oxotetradecanoyl-CoA in the cytosol. Lauroyl-CoA:acetyl-CoA C-acyltransferase (EC 2.3.1.9, 2.3.1.16), encoded by gnl_DSMZ_unitig_0_quiver_consensus_1499749_1501008 or gnl_DSMZ_unitig_0_quiver_consensus_2292460_2293506.
- Acetyl-CoA + OPC6-CoA <=> CoA + 3-Oxo-OPC8-CoA in the cytosol. rxn07681 (EC 2.3.1.9, 2.3.1.16), encoded by gnl_DSMZ_unitig_0_quiver_consensus_1499749_1501008 or gnl_DSMZ_unitig_0_quiver_consensus_2292460_2293506.
- Acetyl-CoA + OPC4-CoA <=> CoA + 3-Oxo-OPC6-CoA in the cytosol. rxn07685 (EC 2.3.1.9, 2.3.1.16), encoded by gnl_DSMZ_unitig_0_quiver_consensus_1499749_1501008 or gnl_DSMZ_unitig_0_quiver_consensus_2292460_2293506.
- Acetyl-CoA + (+)-7-Isojasmonic acid CoA <=> CoA + 3-Oxo-OPC4-CoA in the cytosol. rxn07689 (EC 2.3.1.9, 2.3.1.16), encoded by gnl_DSMZ_unitig_0_quiver_consensus_1499749_1501008 or gnl_DSMZ_unitig_0_quiver_consensus_2292460_2293506.
- Acetyl-CoA + (4Z,7Z,10Z,13Z,16Z,19Z)-Docosahexaenoyl-CoA <=> CoA + (6Z,9Z,12Z,15Z,18Z,21Z)-3-Oxotetracosahexa-6,9,12,15,18,21-enoyl-CoA in the cytosol. rxn07727 (EC 2.3.1.9, 2.3.1.16), encoded by gnl_DSMZ_unitig_0_quiver_consensus_1499749_1501008 or gnl_DSMZ_unitig_0_quiver_consensus_2292460_2293506.
- Acetyl-CoA + (4Z,7Z,10Z,13Z,16Z)-Docosapentaenoyl-CoA <=> CoA + (6Z,9Z,12Z,15Z,18Z)-3-Oxotetracosapenta-6,9,12,15,18-enoyl-CoA in the cytosol. rxn07743 (EC 2.3.1.9, 2.3.1.16), encoded by gnl_DSMZ_unitig_0_quiver_consensus_1499749_1501008 or gnl_DSMZ_unitig_0_quiver_consensus_2292460_2293506.
- CoA + 7-Methyl-3-oxo-6-octenoyl-CoA <=> Acetyl-CoA + 5-Methylhex-4-enoyl-CoA in the cytosol. 7-methyl-3-oxo-6-octenoyl-CoA:acetyl-CoA C-acyltransferase (EC 2.3.1.9, 2.3.1.16), encoded by gnl_DSMZ_unitig_0_quiver_consensus_1499749_1501008 or gnl_DSMZ_unitig_0_quiver_consensus_2292460_2293506.
- CoA + 5-Methyl-3-oxo-4-hexenoyl-CoA <=> H+ + Acetyl-CoA + Dimethylacryloyl-CoA in the cytosol. 3-methylcrotonyl-CoA:acetyl-CoA C-acyltransferase (EC 2.3.1.9, 2.3.1.16), encoded by gnl_DSMZ_unitig_0_quiver_consensus_1499749_1501008 or gnl_DSMZ_unitig_0_quiver_consensus_2292460_2293506.
- (3Z)-Dodecenoyl-CoA <=> H+ + (2E)-Dodecenoyl-CoA in the cytosol. 3-cis-Dodecenoyl-CoA delta3-cis-delta2-trans-isomerase (EC 5.3.3.8), encoded by gnl_DSMZ_unitig_0_quiver_consensus_3280824_3278668 or gnl_DSMZ_unitig_0_quiver_consensus_41899_44052.
- cis,cis-3,6-Dodecadienoyl-CoA <=> trans,cis-Lauro-2,6-dienoyl-CoA in the cytosol. cis,cis-3,6-Dodecadienoyl-CoA delta3-cis-delta2-trans-isomerase (EC 5.3.3.8), encoded by gnl_DSMZ_unitig_0_quiver_consensus_3280824_3278668 or gnl_DSMZ_unitig_0_quiver_consensus_41899_44052.
- CoA + 3alpha,7alpha-Dihydroxy-5beta-24-oxocholestanoyl-CoA => Propionyl-CoA + Chenodeoxyglycocholoyl-CoA in the cytosol. acetyl-CoA C-acyltransferase, putative / 3-ketoacyl-CoA thiolase, putative (EC 2.3.1.9, 2.3.1.16), encoded by gnl_DSMZ_unitig_0_quiver_consensus_1499749_1501008 or gnl_DSMZ_unitig_0_quiver_consensus_2292460_2293506.
- Hexadecenoyl-CoA => H+ + (2E)-Hexadecenoyl-CoA in the cytosol. hexadecenoyl-coa cis-trans isomerization (EC 5.3.3.8), encoded by gnl_DSMZ_unitig_0_quiver_consensus_3280824_3278668 or gnl_DSMZ_unitig_0_quiver_consensus_41899_44052.
- CoA + 3-Oxostearoyl-CoA => H+ + Acetyl-CoA + Palmitoyl-CoA in the cytosol. 3-ketoacyl-CoA thiolase (EC 2.3.1.9, 2.3.1.16), encoded by gnl_DSMZ_unitig_0_quiver_consensus_1499749_1501008 or gnl_DSMZ_unitig_0_quiver_consensus_2292460_2293506.
- O2 + Palmitoyl-CoA => H2O2 + (2E)-Hexadecenoyl-CoA in the cytosol. acyl-CoA oxidase (hexadecanoyl-CoA), peroxisomal (EC 1.3.3.6), encoded by gnl_DSMZ_unitig_0_quiver_consensus_1495936_1494068 or gnl_DSMZ_unitig_0_quiver_consensus_2676364_2675207.
- Octadecenoyl-CoA => (2E)-Octadecenoyl-CoA in the cytosol. Octadecenoyl-coa cis-trans isomerization (EC 5.3.3.8), encoded by gnl_DSMZ_unitig_0_quiver_consensus_3280824_3278668 or gnl_DSMZ_unitig_0_quiver_consensus_41899_44052.
- Tetradecenoyl-CoA => H+ + (2E)-Tetradecenoyl-CoA in the cytosol. tetradecenoyl-coa cis-trans isomerization (EC 5.3.3.8), encoded by gnl_DSMZ_unitig_0_quiver_consensus_3280824_3278668 or gnl_DSMZ_unitig_0_quiver_consensus_41899_44052.
- H+ + O2 + strcoa => H2O2 + (2E)-Octadecenoyl-CoA in the cytosol. acyl-CoA oxidase (octadecanoyl-CoA), peroxisomal (EC 1.3.3.6), encoded by gnl_DSMZ_unitig_0_quiver_consensus_1495936_1494068 or gnl_DSMZ_unitig_0_quiver_consensus_2676364_2675207.
- O2 + Myristoyl-CoA => H2O2 + (2E)-Tetradecenoyl-CoA in the cytosol. acyl-CoA oxidase (EC 1.3.3.6), encoded by gnl_DSMZ_unitig_0_quiver_consensus_1495936_1494068 or gnl_DSMZ_unitig_0_quiver_consensus_2676364_2675207.
- O2 + Lauroyl-CoA => H2O2 + (2E)-Dodecenoyl-CoA in the cytosol. acyl-CoA oxidase (dodecanoyl-CoA), peroxisomal (EC 1.3.3.6), encoded by gnl_DSMZ_unitig_0_quiver_consensus_1495936_1494068 or gnl_DSMZ_unitig_0_quiver_consensus_2676364_2675207.
- O2 + Decanoyl-CoA => H2O2 + (2E)-Decenoyl-CoA in the cytosol. acyl-CoA oxidase (decanoyl-CoA), peroxisomal (EC 1.3.3.6), encoded by gnl_DSMZ_unitig_0_quiver_consensus_1495936_1494068 or gnl_DSMZ_unitig_0_quiver_consensus_2676364_2675207.